EMBL GEMs Odoribacter laneus YIT 12061: Starch and sucrose metabolism
Organism: Odoribacter laneus YIT 12061
3 reactions and 3 genes.
The model file names no subsystems; reactions are grouped by the subsystem or pathway that their identifiers have in BiGG, VMH, KEGG or MetaCyc, so a group may be only a fragment of its pathway.

1. Beta-glucosidase (BGLA), EC 3.2.1.74
   H2O + Cellobiose -> 2 D-Glucose  (cytosol)
   Genes: HMPREF9449_RS08365

2. Alpha glucosidase (MALT), EC 3.2.1.20
   H2O + Maltose -> 2 D-Glucose  (cytosol)
   Genes: HMPREF9449_RS14100

3. Maltose phosphorylase (MPL), EC 2.4.1.8
   Maltose + Phosphate -> D-Glucose + Beta D Glucose 1 phosphate  (cytosol)
   Genes: HMPREF9449_RS14170

Genes: HMPREF9449_RS08365, HMPREF9449_RS14100, HMPREF9449_RS14170